Methionine and cysteine metabolism in Acinetobacter baumannii OIFC111
Subsystem of AGORA2 Acinetobacter baumannii OIFC111, a genome-scale metabolic model of Acinetobacter baumannii OIFC111, version 2.01. It holds 21 reactions and 23 genes.

1. O-Acetyl-L-homoserine acetate-lyase, EC 2.5.1.49
   O-Acetyl-L-homoserine + Reduced thioredoxin + thiosulfate(2-) <-> Acetate + H+ + L-homocysteine + Sulfite + Oxidized thioredoxin  (cytosol)
   Genes: ACIN5111_RS13375 or ACIN5111_RS22130

2. cysteine synthase (Thiosulfate), EC 2.5.1.47
   O-Acetyl-L-serine + Reduced thioredoxin + thiosulfate(2-) <-> Acetate + L-cysteine + H+ + Sulfite + Oxidized thioredoxin  (cytosol)
   Genes: ACIN5111_RS22405

3. Cysteine Desulfhydrase, EC 4.4.1.1
   L-cysteine + H2O -> Hydrogen sulfide + Ammonium + Pyruvate  (cytosol)
   Genes: ACIN5111_RS21410

4. O-acetylhomoserine (thiol)-lyase, EC 2.5.1.49
   O-Acetyl-L-homoserine + Hydrogen sulfide -> Acetate + H+ + L-homocysteine  (cytosol)
   Genes: 903935.3.1774.peg or 903935.3.3560.peg

5. Adenosylhomocysteinase, EC 3.3.1.1
   S-Adenosyl-L-homocysteine + H2O <-> Adenosine + L-homocysteine  (cytosol)
   Genes: ACIN5111_RS10700

6. Cystathionine Beta-Synthase, EC 4.2.1.22
   L-homocysteine + L-serine -> L-cystathionine + H2O  (cytosol)
   Genes: 903935.3.3609_5.peg or 903935.3.601_7.peg

7. cystathionine b-lyase, EC 4.4.1.8
   L-cystathionine + H2O -> L-homocysteine + Ammonium + Pyruvate  (cytosol)
   Genes: 903935.3.3416_18.peg

8. homocysteine S-methyltransferase, EC 2.1.1.10
   S-Adenosyl-L-methionine + L-homocysteine -> S-Adenosyl-L-homocysteine + H+ + L-methionine  (cytosol)
   Genes: 903935.3.3029.peg

9. Methyltransferase, EC 2.1.1.-
   5 Methyltetrahydropteroyltri L glutamate + S-Adenosyl-L-homocysteine + H+ <-> S-Adenosyl-L-methionine + Tetrahydropteroyltri L glutamate  (cytosol)
   Genes: ACIN5111_RS07060

10. S-adenosylhomocysteine nucleosidase reversible, EC 3.2.2.9
   S-Adenosyl-L-homocysteine + H2O <-> Adenine + S-Ribosyl-L-homocysteine  (cytosol)
   Genes: ACIN5111_RS18160 and ACIN5111_RS18160

11. Methionine Adenosyltransferase, EC 2.5.1.6
   ATP + H2O + L-methionine -> S-Adenosyl-L-methionine + phosphate + Diphosphate  (cytosol)
   Genes: ACIN5111_RS14100

12. L-methionine-S-oxide reductase, reversible, EC 1.8.4.13, 1.8.4.14
   L-Methionine Sulfoxide + Reduced thioredoxin <-> H2O + L-methionine + Oxidized thioredoxin  (cytosol)
   Genes: ACIN5111_RS08090

13. Homocysteine Methyltransferase, EC 2.1.1.10
   L-homocysteine + S-Methyl-L-methionine -> H+ + 2 L-methionine  (cytosol)
   Genes: ACIN5111_RS19490

14. Methionine Synthase, EC 2.1.1.13
   5-Methyltetrahydrofolate + L-homocysteine -> H+ + L-methionine + 5,6,7,8-Tetrahydrofolate  (cytosol)
   Genes: 903935.3.2981.peg

15. 5 methyltetrahydropteroyltriglutamate homocysteine S methyltransferase, EC 2.1.1.14
   5 Methyltetrahydropteroyltri L glutamate + L-homocysteine -> L-methionine + Tetrahydropteroyltri L glutamate  (cytosol)
   Genes: 903935.3.498_18.peg

16. cysteine synthase, EC 2.5.1.47
   O-Acetyl-L-serine + Hydrogen sulfide -> Acetate + L-cysteine + H+  (cytosol)
   Genes: 903935.3.3609_5.peg or 903935.3.601_7.peg

17. O-succinylhomoserine lyase (H2S), irreversible, EC 4.2.99.9
   Hydrogen sulfide + O-Succinyl-L-homoserine -> H+ + L-homocysteine + Succinate  (cytosol)
   Genes: ACIN5111_RS13375 or ACIN5111_RS22130

18. homoserine O-succinyltransferase, EC 2.3.1.46
   L-homoserine + Succinyl-CoA -> CoA + O-Succinyl-L-homoserine  (cytosol)
   Genes: 903935.3.680.peg

19. RE3009C
   Phosphoadenosine phosphosulfate + Reduced thioredoxin -> 2 H+ + adenosine 3,5-bismonophosphate(4-) + Sulfite + Oxidized thioredoxin  (cytosol)
   Genes: ACIN5111_RS11760 and ACIN5111_RS11760

20. Serine acetyltransferase (EC 2.3.1.30)
   Acetyl-CoA + L-serine -> O-Acetyl-L-serine + CoA  (cytosol)
   Genes: 903935.3.1992_1.peg or 903935.3.2486_1.peg

21. 2-keto-4-methylthiobutyrate transamination, EC 2.6.1.5, 2.6.1.57
   2-keto-4-methylthiobutyrate + L-glutamate -> 2-Oxoglutarate + L-methionine  (cytosol)
   Genes: ACIN5111_RS20140